Organism: Saccharomyces cerevisiae S288C
Source: YMDB

## Proteins
Probable 1-acyl-sn-glycerol-3-phosphate acyltransferase (SLC1, YDL052C, P33333); Glycerol-3-phosphate O-acyltransferase 1 (GPT1, YBL011W, P32784); Glycerol-3-phosphate O-acyltransferase 2 (GPT2, YKR067W, P36148); Lysophospholipid acyltransferase (ALE1, YOR175C, Q08548); CDP-diacylglycerol--glycerol-3-phosphate 3-phosphatidyltransferase (PGS1, YCL004W, P25578); Phosphatidate cytidylyltransferase (CDS1, YBR029C, P38221); Cardiolipin synthase (CRD1, YDL142C, Q07560); Lipase 5 (TGL5, YOR081C, Q12043); Lipase 4 (TGL4, YKR089C, P36165); Phosphatidylglycerophosphatase GEP4, mitochondrial (GEP4, YHR100C, P38812); Taz1p (N1NWI7); Cld1p (N1P9W4); Mitochondrial distribution and morphology protein 35 (MDM35, YKL053C-A, O60200); Mitochondrial distribution and morphology protein 10 (MDM10, YAL010C, P18409); Maintenance of mitochondrial morphology protein 1 (MMM1, YLL006W, P41800); Mitochondrial distribution and morphology protein 34 (MDM34, YGL219C, P53083); Phosphatidate cytidylyltransferase, mitochondrial (TAM41, YGR046W, P53230); Protein UPS1, mitochondrial (UPS1, YLR193C, Q05776); Lysophosphatidic acid:oleoyl-CoA acyltransferase 1 (LOA1, YPR139C, Q06508); Mitochondrial distribution and morphology protein 12 (MDM12, YOL009C, Q92328)

## Metabolites
Coenzyme A; Glycerol 3-phosphate; Pyrophosphate; LPA(16:0/0:0); Cytidine triphosphate; Palmityl-CoA; Dihydroxyacetone phosphate; Cytidine monophosphate; NADPH; NADP; hexadec-2-enoyl-CoA; palmitoyl-CoA; hydron; water; phosphate; PA(16:0/16:1(9Z)); CL(15:0/15:1(9Z)/16:1(9Z)/18:1(11Z)); 1-MLCL(0:0/15:0/15:1(9Z)/16:1(9Z)); 2-MLCL(15:0/15:1(9Z)/16:1(9Z)/0:0); CDP-DG(15:0/15:1(9Z)); CDP-DG(16:1(9Z)/18:1(11Z)); PA(15:0/15:1(9Z)); PGP(15:0/15:1(9Z)); PG(15:0/15:1(9Z)); Glycerone phosphate

## Reactions of these enzymes among the pathway's metabolites
1. PA(15:0/15:1(9Z)) + Hydrogen Ion + Cytidine triphosphate => Pyrophosphate + CDP-DG(15:0/15:1(9Z)); enzyme: Phosphatidate cytidylyltransferase (CDS1), Phosphatidate cytidylyltransferase, mitochondrial (TAM41)
2. CDP-DG(15:0/15:1(9Z)) + Glycerol 3-phosphate => PGP(15:0/15:1(9Z)) + Hydrogen Ion + Cytidine monophosphate; enzyme: CDP-diacylglycerol--glycerol-3-phosphate 3-phosphatidyltransferase (PGS1)
3. PGP(15:0/15:1(9Z)) + Water => Phosphate + PG(15:0/15:1(9Z)); enzyme: Phosphatidylglycerophosphatase GEP4, mitochondrial (GEP4)
4. PG(15:0/15:1(9Z)) + CDP-DG(16:1(9Z)/18:1(11Z)) => Cytidine monophosphate + Hydrogen Ion + CL(15:0/15:1(9Z)/16:1(9Z)/18:1(11Z)); enzyme: Cardiolipin synthase (CRD1)
5. CL(15:0/15:1(9Z)/16:1(9Z)/18:1(11Z)) => 1-MLCL(0:0/15:0/15:1(9Z)/16:1(9Z)); enzyme: Cld1p (N1P9W4)
6. 2-MLCL(15:0/15:1(9Z)/16:1(9Z)/0:0) => CL(15:0/15:1(9Z)/16:1(9Z)/18:1(11Z)); enzyme: Taz1p (N1NWI7)

Pathway: Cardiolipin Biosynthesis CL(15:0/15:1(9Z)/16:1(9Z)/18:1(11Z)) (PW011673)